AGORA 1.03 Bacteroides vulgatus ATCC 8482: genome-scale metabolic model of Bacteroides vulgatus ATCC 8482
AGORA reconstructs the metabolism of human gut microbes semi-automatically (Magnusdottir et al. 2017, PMID 27893703).

The model has 1341 reactions, 1128 metabolites and 804 genes. Metabolites by compartment: cytosol 970, extracellular space 158.

Subsystems (reactions, genes):
- Exchange/demand reaction: 177, 102
- Transport, extracellular: 136, 63
- Fatty acid synthesis: 119, 15
- Glycerophospholipid metabolism: 108, 13
- Nucleotide interconversion: 68, 35
- Cell wall biosynthesis: 39, 20
- Vitamin B12 metabolism: 35, 18
- Folate metabolism: 31, 24
- Lipopolysaccharide biosynthesis: 30, 10
- Arginine and proline metabolism: 28, 21
- Valine, leucine, and isoleucine metabolism: 26, 13
- Pyrimidine synthesis: 25, 17
- Glycolysis/gluconeogenesis: 23, 31
- Glycine, serine, alanine, and threonine metabolism: 22, 24
- Starch and sucrose metabolism: 21, 22
- Pentose phosphate pathway: 20, 22
- Ubiquinone and other terpenoid-quinone biosynthesis: 19, 7
- Aminosugar metabolism: 18, 39
- Citric acid cycle: 18, 16
- Peptide metabolism: 18, 6
- NAD metabolism: 18, 13
- Biotin metabolism: 17, 14
- Histidine metabolism: 16, 16
- Terpenoid backbone biosynthesis: 16, 11
- Pyruvate metabolism: 15, 16
- Methionine and cysteine metabolism: 15, 16
- O-Glycan degradation: 15, 0
- Pentose and glucuronate interconversions: 14, 19
- Fructose and mannose metabolism: 13, 16
- Vitamin B6 metabolism: 12, 9
- Purine synthesis: 12, 12
- Vitamin B2 metabolism: 12, 12
- Plant polysaccharide degradation: 12, 5
- Phenylalanine metabolism: 12, 13
- Purine catabolism: 10, 9
- CoA synthesis: 10, 9
- Alanine and aspartate metabolism: 10, 17
- Reactions with no subsystem: 10, 22
- Glutamate metabolism: 10, 13
- Tryptophan metabolism: 9, 11
- Pyrimidine catabolism: 9, 7
- Urea cycle: 8, 5
- Lysine metabolism: 7, 9
- Thiamine metabolism: 7, 11
- Propanoate metabolism: 6, 11
- Heme synthesis: 6, 0
- Galactose metabolism: 5, 32
- Glyoxylate and dicarboxylate metabolism: 5, 7
- Cholesterol metabolism: 4, 3
- Bile acid metabolism: 4, 1
- Tyrosine metabolism: 4, 3
- Inositol phosphate metabolism: 4, 2
- Unassigned: 4, 5
- Fatty acid oxidation: 3, 8
- Tetrahydrobiopterin metabolism: 3, 2
- Aminobenzoate degradation: 2, 3
- Miscellaneous: 2, 1
- Butanoate metabolism: 2, 2
- Others: 2, 2
- Nucleotide sugar metabolism: 2, 7
- tRNA Charging: 2, 1
- Sulfur metabolism: 2, 3
- ROS detoxification: 2, 7
- Nucleotide salvage pathway: 1, 1
- Phosphonate and phosphinate metabolism: 1, 1
- Methane metabolism: 1, 0
- Glutathione metabolism: 1, 6
- beta-Alanine metabolism: 1, 1
- Benzoate degradation: 1, 1
- Aminophosphonate metabolism: 1, 1

Biomass reaction biomass345: 0.0030965 10-Formyltetrahydrofolate + 0.0030965 2-Demethylmenaquinone 8 + 0.0030965 5-Methyltetrahydrofolate + 0.0030965 acyl carrier protein + 0.025011 Peptidoglycan polymer (n subunits) + 0.0030965 Adenosylcobalamin + 0.42793 L-alanine + 0.0030965 S-Adenosyl-L-methionine + 0.2467 L-argininium(1+) + 0.20083 L-asparagine + 0.20083 L-aspartate(1-) + 40.1102 ATP + 0.0030965 calcium(2+) + 0.0030965 Chloride + 0.010648 cardiolipin (tetraoctadecanoyl, n-C18:0) + 0.010648 cardiolipin (14-methyl-hexadecanoyl, anteiso-C17) + 0.010648 cardiolipin (15-methyl-hexadecanoyl, iso-C17) + 0.0030965 Coenzyme A + 0.0030965 Co2+ + 0.025011 core oligosaccharide lipid A + 0.084104 CTP + 0.0030965 Cu2+ + 0.076146 L-cysteine + 0.016021 dATP + 0.016021 dCTP + 0.016021 dGTP + DNA replication + 0.016021 dTTP + 0.0030965 Flavin adenine dinucleotide oxidized + 0.0030965 Fe2+ + 0.0030965 Fe3+ + 0.21909 L-glutamine + 0.21909 L-glutamate(1-) + 0.50987 Glycine + 0.0030965 Reduced glutathione + 0.13541 GTP + 35.5403 Water + 0.079264 L-histidine + 0.2418 L-isoleucine + 0.0030965 potassium + 0.37539 L-leucine + 0.28544 L-lysinium(1+) + 0.1278 L-methionine + 0.0030965 magnesium + 0.0030965 Mn2+ + 0.0030965 Menaquinone 8 + 0.0030965 Nicotinamide adenine dinucleotide + 0.0030965 Nicotinamide adenine dinucleotide phosphate + 0.010648 phosphatidylethanolamine (dioctadecanoyl, n-C18:0) + 0.010648 Phosphatidylethanolamine (14-methyl-hexadecanoyl, anteiso-C17) + 0.010648 Phosphatidylethanolamine (15-methyl-hexadecanoyl, iso-C17) + 0.010648 Phosphatidylglycerol (dioctadecanoyl, n-C18:0) + 0.010648 Phosphatidylglycerol (14-methyl-hexadecanoyl, anteiso-C17) + 0.010648 Phosphatidylglycerol (15-methyl-hexadecanoyl, iso-C17) + 0.15452 L-phenylalanine + 0.0030965 Protoheme + 0.18435 L-proline + Protein biosynthesis + 0.0030965 Putrescine + 0.0030965 Pyridoxal 5-phosphate + 0.0030965 Ubiquinone-8 + 0.0030965 Riboflavin + RNA transcription + 0.17946 L-serine + 0.0030965 Siroheme + 0.0030965 sulfate + 0.0030965 Spermidine + 0.0030965 5,6,7,8-Tetrahydrofolate + 0.0030965 Thiamine diphosphate + 0.21107 L-threonine + 0.047202 L-tryptophan + 0.12068 L-tyrosine + 0.025011 Undecaprenyl diphosphate + 0.090832 UTP + 0.35223 L-valine + 0.0030965 Zinc => 0.025011 Peptidoglycan polymer (n-1 subunits) + 40 ADP + 0.0030965 apoprotein + Produced biomass + 0.0030965 Cobinamide + 0.0030965 5,6-Dimethylbenzimidazole + 40 proton + 39.9969 hydrogenphosphate + 0.4846 Diphosphate